One subsystem of bin31.mdl (vicru93/Community-scale-metabolic-modelling-in-AD), a genome-scale metabolic model of an organism or community that the file does not name: 15 reactions and 24 genes.
The model file names no subsystems; reactions are grouped by the subsystem or pathway that their identifiers have in BiGG, VMH, KEGG or MetaCyc, so a group may be only a fragment of its pathway.

reaction | equation | compartment | EC | gene rule | PMID
Nicotinamide ribonucleotide phosphohydrolase | H2O + Nicotinamide ribonucleotide -> Phosphate + N-Ribosylnicotinamide | cytosol | 3.1.3.5 | (bin31_SPAdes_re-assembly_contigs.fa_assembly.RAST.CDS.54 and bin31_SPAdes_re-assembly_contigs.fa_assembly.RAST.CDS.1325 and bin31_SPAdes_re-assembly_contigs.fa_assembly.RAST.CDS.1325_mRNA) or (bin31_SPAdes_re-assembly_contigs.fa_assembly.RAST.CDS.1031_mRNA and bin31_SPAdes_re-assembly_contigs.fa_assembly.RAST.CDS.2186 and bin31_SPAdes_re-assembly_contigs.fa_assembly.RAST.CDS.2186_mRNA and bin31_SPAdes_re-assembly_contigs.fa_assembly.RAST.CDS.1031) | -
N-Ribosylnicotinamide:orthophosphate ribosyltransferase | Phosphate + N-Ribosylnicotinamide <-> H+ + Nicotinamide + Ribose 1-phosphate | cytosol | 2.4.2.1 | bin31_SPAdes_re-assembly_contigs.fa_assembly.RAST.CDS.45_mRNA and bin31_SPAdes_re-assembly_contigs.fa_assembly.RAST.CDS.45 and bin31_SPAdes_re-assembly_contigs.fa_assembly.RAST.CDS.882_mRNA and bin31_SPAdes_re-assembly_contigs.fa_assembly.RAST.CDS.882 | -
Nicotinate D-ribonucleoside:orthophosphate ribosyltransferase | Phosphate + Nicotinate D-ribonucleoside <-> H+ + Niacin + Ribose 1-phosphate | cytosol | 2.4.2.1 | bin31_SPAdes_re-assembly_contigs.fa_assembly.RAST.CDS.45_mRNA and bin31_SPAdes_re-assembly_contigs.fa_assembly.RAST.CDS.45 and bin31_SPAdes_re-assembly_contigs.fa_assembly.RAST.CDS.882_mRNA and bin31_SPAdes_re-assembly_contigs.fa_assembly.RAST.CDS.882 | -
Nicotinate D-ribonucleotide:diphosphate phosphoribosyltransferase | PRPP + Niacin -> PPi + Nicotinate ribonucleotide | cytosol | 2.4.2.11 | - | -
Nicotinate D-ribonucleotide phosphohydrolase | H2O + Nicotinate ribonucleotide -> Phosphate + Nicotinate D-ribonucleoside | cytosol | 3.1.3.5 | (bin31_SPAdes_re-assembly_contigs.fa_assembly.RAST.CDS.54 and bin31_SPAdes_re-assembly_contigs.fa_assembly.RAST.CDS.1325 and bin31_SPAdes_re-assembly_contigs.fa_assembly.RAST.CDS.1325_mRNA) or (bin31_SPAdes_re-assembly_contigs.fa_assembly.RAST.CDS.1031_mRNA and bin31_SPAdes_re-assembly_contigs.fa_assembly.RAST.CDS.2186 and bin31_SPAdes_re-assembly_contigs.fa_assembly.RAST.CDS.2186_mRNA and bin31_SPAdes_re-assembly_contigs.fa_assembly.RAST.CDS.1031) | -
Nicotinamide-D-ribonucleotide amidohydrolase | H2O + Nicotinamide ribonucleotide <-> NH3 + Nicotinate ribonucleotide | cytosol | 3.5.1.42 | bin31_SPAdes_re-assembly_contigs.fa_assembly.RAST.CDS.67 | -
ATP:nicotinamide-nucleotide adenylyltransferase | ATP + Nicotinate ribonucleotide <-> PPi + Deamido-NAD | cytosol | 2.7.7.18, 2.7.7.1 | bin31_SPAdes_re-assembly_contigs.fa_assembly.RAST.CDS.673 and bin31_SPAdes_re-assembly_contigs.fa_assembly.RAST.CDS.673_mRNA | -
Deamido-NAD+:L-glutamine amido-ligase (AMP-forming) | H2O + ATP + L-Glutamine + Deamido-NAD -> NAD + PPi + AMP + L-Glutamate + 2 H+ | cytosol | 6.3.5.1 | bin31_SPAdes_re-assembly_contigs.fa_assembly.RAST.CDS.2476 and bin31_SPAdes_re-assembly_contigs.fa_assembly.RAST.CDS.2408 | -
deamido-NAD+:ammonia ligase (AMP-forming) | ATP + NH3 + Deamido-NAD -> NAD + PPi + AMP + 2 H+ | cytosol | 6.3.5.1, 6.3.1.5 | bin31_SPAdes_re-assembly_contigs.fa_assembly.RAST.CDS.2476 and bin31_SPAdes_re-assembly_contigs.fa_assembly.RAST.CDS.2408 | -
ATP:nicotinamide-nucleotide adenylyltransferase | ATP + Nicotinamide ribonucleotide -> NAD + PPi | cytosol | 2.7.7.18, 2.7.7.1 | bin31_SPAdes_re-assembly_contigs.fa_assembly.RAST.CDS.673 and bin31_SPAdes_re-assembly_contigs.fa_assembly.RAST.CDS.673_mRNA | -
ATP:NAD+ 2'-phosphotransferase | ATP + NAD <-> NADP + ADP + H+ | cytosol | 2.7.1.23 | bin31_SPAdes_re-assembly_contigs.fa_assembly.RAST.CDS.1835_mRNA and bin31_SPAdes_re-assembly_contigs.fa_assembly.RAST.CDS.1835 | -
L-aspartate:oxygen oxidoreductase | O2 + L-Aspartate -> H2O2 + H+ + Iminoaspartate | cytosol | 1.4.3.16 | bin31_SPAdes_re-assembly_contigs.fa_assembly.RAST.CDS.817_mRNA and bin31_SPAdes_re-assembly_contigs.fa_assembly.RAST.CDS.817 | -
glycerone phosphate:iminosuccinate alkyltransferase (cyclizing) | Glycerone-phosphate + Iminoaspartate -> 2 H2O + Phosphate + Quinolinate | cytosol | 2.5.1.72 | bin31_SPAdes_re-assembly_contigs.fa_assembly.RAST.CDS.17 and bin31_SPAdes_re-assembly_contigs.fa_assembly.RAST.CDS.17_mRNA | -
Nicotinate-nucleotide:pyrophosphate phosphoribosyltransferase (carboxylating) | H+ + PRPP + Quinolinate -> CO2 + PPi + Nicotinate ribonucleotide | cytosol | 2.4.2.19 | bin31_SPAdes_re-assembly_contigs.fa_assembly.RAST.CDS.502_mRNA and bin31_SPAdes_re-assembly_contigs.fa_assembly.RAST.CDS.502 | -
L-aspartate:NAD+ oxidoreductase (deaminating) | NAD + L-Aspartate -> NADH + 2 H+ + Iminoaspartate | cytosol | 1.4.1.21 | - | -

Subsystem: Nicotinate and nicotinamide metabolism